De Novo Triacylglycerol Biosynthesis TG(10:0/a-25:0/17:0) (PW160481)

Organism: Bos taurus
Category: Metabolic
Propagated by homology from PW032942

Description
A triglyceride (TG, triacylglycerol, TAG, or triacylglyceride) is an ester derived from glycerol and three fatty acids. Triglycerides are the main constituents of body fat in humans and other animals, as well as vegetable fat. They are also present in the blood to enable the bidirectional transference of adipose fat and blood glucose from the liver, and are a major component of human skin oils. (Wikipedia) De novo biosynthesis of triglycerides is also known as the phosphatidic acid pathway, and it is mainly associated with the liver and adipose tissue. All membrane-localized enzymes are coloured dark green in the image. First, dihydroxyacetone phosphate (or glycerone phosphate) from glycolysis is used by the cytosolic enzyme glycerol-3-phosphate dehydrogenase [NAD(+)] to synthesize sn-glycerol 3-phosphate. Second, the mitochondrial outer membrane enzyme glycerol-3-phosphate acyltransferase esterifies an acyl-group to the sn-1 position of sn-glycerol 3-phosphate to form 1-acyl-sn-glycerol 3-phosphate (lysophosphatidic acid or LPA). The next three steps are localized to the endoplasmic reticulum membrane. The enzyme 1-acyl-sn-glycerol-3-phosphate acyltransferase converts LPA into phosphatidic acid (1,2-diacyl-sn-glycerol 3-phosphate) by esterifying an acyl-group to the sn-2 position of the glycerol backbone. Next, magnesium-dependent phosphatidate phosphatase catalyzes the conversion of phosphatidic acid into diacylglycerol. Last, the enzyme diacylglycerol O-acyltransferase synthesizes triacylglycerol from diacylglycerol and a fatty acyl-CoA.

Reactions among these elements
1. Dihydroxyacetone phosphate + NADH => Glycerol 3-phosphate + NAD; enzyme: Glycerol-3-phosphate dehydrogenase [NAD(+)], cytoplasmic (GPD1)
2. Decanoyl-CoA + Glycerol 3-phosphate => Coenzyme A + LysoPA(10:0/0:0); enzyme: Glycerol-3-phosphate acyltransferase (GNPAT), glycerol-3-phosphate acyltransferase
3. LysoPA(10:0/0:0) + Anteisopentacosanoyl-CoA => Coenzyme A + PA(10:0/a-25:0); enzyme: 1-Acyl-sn-glycerol-3-phosphate acyltransferase (AGPAT1)
4. PA(10:0/a-25:0) + Water => DG(10:0/a-25:0/0:0) + Phosphate; enzyme: Phosphatidate phosphatase
5. DG(10:0/a-25:0/0:0) + Heptadecanoyl-CoA => TG(10:0/a-25:0/17:0) + Coenzyme A; enzyme: Diacylglycerol O-acyltransferase

Proteins
Glycerol-3-phosphate dehydrogenase [NAD(+)], cytoplasmic (GPD1, Q5EA88)

Metabolites
Anteisopentacosanoyl-CoA; Coenzyme A; Decanoyl-CoA; DG(10:0/a-25:0/0:0); Dihydroxyacetone phosphate; Glycerol 3-phosphate; Heptadecanoyl-CoA; Hydrogen Ion; LysoPA(10:0/0:0); NAD; NADH; PA(10:0/a-25:0); Phosphate; TG(10:0/a-25:0/17:0); Water